One subsystem of blankName (saracardoso/Metabolic_Models), a genome-scale metabolic model of Homo sapiens: 16 reactions and 9 genes.

reaction | equation | compartment | EC | gene rule | PMID
MAR01535 | H+ + lanosterol + NADPH -> 24,25-dihydrolanosterol + NADP+ | cytosol | 1.3.1.72 | DHCR24 | -
MAR01536 | 24,25-dihydrolanosterol + H+ + NADPH + O2 -> 4,4-dimethyl-14alpha-hydroxymethyl-5alpha-cholesta-8-en-3beta-ol + H2O + NADP+ | cytosol | 1.14.13.70 | CYP51A1 | -
MAR01538 | 4,4-dimethyl-14alpha-hydroxymethyl-5alpha-cholesta-8-en-3beta-ol + H+ + NADPH + O2 -> 4,4-dimethyl-14alpha-formyl-5alpha-cholesta-8-en-3beta-ol + 2 H2O + NADP+ | cytosol | 1.14.13.70 | CYP51A1 | -
MAR01539 | 4,4-dimethyl-14alpha-formyl-5alpha-cholesta-8-en-3beta-ol + NADPH + O2 -> 4,4-dimethyl-5alpha-cholesta-8,14-dien-3-beta-ol + formate + H2O + NADP+ | cytosol | 1.14.13.70 | CYP51A1 | -
MAR01540 | 4,4-dimethyl-5alpha-cholesta-8,14-dien-3-beta-ol + H+ + NADPH -> 4,4-dimethyl-5alpha-cholesta-8-en-3-beta-ol + NADP+ | cytosol | 1.3.1.70 | LBR or TM7SF2 | 11111101
MAR01543 | 4,4-dimethyl-5alpha-cholesta-8-en-3-beta-ol + H+ + NADPH + O2 -> 4alpha-hydroxymethyl-4beta-methyl-5alpha-cholesta-8-en-3beta-ol + H2O + NADP+ | cytosol | 1.14.13.72 | MSMO1 or FAXDC2 | -
MAR01544 | 4alpha-hydroxymethyl-4beta-methyl-5alpha-cholesta-8-en-3beta-ol + H+ + NADPH + O2 -> 4alpha-formyl-4beta-methyl-5alpha-cholesta-8-en-3beta-ol + 2 H2O + NADP+ | cytosol | 1.14.13.72 | MSMO1 or FAXDC2 | -
MAR01545 | 4alpha-formyl-4beta-methyl-5alpha-cholesta-8-en-3beta-ol + H+ + NADPH + O2 -> 4alpha-carboxy-4beta-methyl-5alpha-cholesta-8-en-3beta-ol + H2O + NADP+ | cytosol | 1.14.13.72 | MSMO1 or FAXDC2 | -
MAR01546 | 4alpha-carboxy-4beta-methyl-5alpha-cholesta-8-en-3beta-ol + NADP+ -> 4alpha-methyl-5alpha-cholesta-8-en-3-one + CO2 + H+ + NADPH | cytosol | 1.1.1.170 | NSDHL | -
MAR01547 | 4alpha-methyl-5alpha-cholesta-8-en-3-one + H+ + NADPH -> 4alpha-methyl-cholesta-8-enol + NADP+ | cytosol | 1.1.1.270 | HSD17B7 | -
MAR01548 | 4alpha-methyl-cholesta-8-enol + H+ + NADPH + O2 -> 4alpha-hydroxymethyl-5alpha-cholesta-8-en-3beta-ol + H2O + NADP+ | cytosol | 1.14.13.72 | MSMO1 or FAXDC2 | -
MAR01549 | 4alpha-hydroxymethyl-5alpha-cholesta-8-en-3beta-ol + H+ + NADPH + O2 -> 4alpha-formyl-5alpha-cholesta-8-en-3beta-ol + 2 H2O + NADP+ | cytosol | 1.14.13.72 | MSMO1 or FAXDC2 | -
MAR01550 | 4alpha-formyl-5alpha-cholesta-8-en-3beta-ol + H+ + NADPH + O2 -> 4alpha-carboxy-5alpha-cholesta-8-en-3beta-ol + H2O + NADP+ | cytosol | 1.14.13.72 | MSMO1 or FAXDC2 | -
MAR01551 | 4alpha-carboxy-5alpha-cholesta-8-en-3beta-ol + NADP+ -> 5alpha-cholesta-8-en-3-one + CO2 + H+ + NADPH | cytosol | 1.1.1.170 | NSDHL | -
MAR01552 | 5alpha-cholesta-8-en-3-one + H+ + NADPH -> cholestenol + NADP+ | cytosol | 1.1.1.270 | HSD17B7 | -
MAR01553 | cholestenol -> lathosterol | cytosol | 5.3.3.5 | EBP | 11111101, 12133002, 4475632, 5810070

Subsystem: Cholesterol biosynthesis 3 (Kandustch-Russell pathway)